Caprolactam degradation - kgo
KEGG pathway kgo00930
Organism: kgo
The steps and any description are KEGG's general ones. This genome's genes are matched to them by orthology.
Class: Metabolism > Xenobiotics biodegradation and metabolism

[Reactions]
* 5-Carboxy-2-pentenoyl-CoA => (3S)-3-Hydroxyadipyl-CoA. 5-Carboxy-2-pentenoyl-CoA + H2O <=> (3S)-3-Hydroxyadipyl-CoA (R06942, EC 4.2.1.17). Catalysed by enoyl-CoA hydratase: CEW81_12565; 3-hydroxyacyl-CoA dehydrogenase / enoyl-CoA hydratase / 3-hydroxybutyryl-CoA epimerase: fadJ (CEW81_07315).
* (3S)-3-Hydroxyadipyl-CoA => 3-Oxoadipyl-CoA. (3S)-3-Hydroxyadipyl-CoA + NAD+ <=> 3-Oxoadipyl-CoA + NADH + H+ (R06941, EC 1.1.1.35). Catalysed by 3-hydroxyacyl-CoA dehydrogenase / enoyl-CoA hydratase / 3-hydroxybutyryl-CoA epimerase: fadJ.
